Mycolic Acid Biosynthesis in an organism or community that the file does not name
Subsystem of BiGG (Jingyi-Cai/OptME), a genome-scale metabolic model of an organism or community that the file does not name. It holds 23 reactions.
The model file names no subsystems; reactions are grouped by the subsystem or pathway that their identifiers have in BiGG, VMH, KEGG or MetaCyc, so a group may be only a fragment of its pathway.

reaction | equation | compartment | EC | gene rule | PMID
MYCSacp58 | 47 H+ + Hexacosanoate n C260 + 16 Malonyl-[acyl-carrier protein] + 30 NADPH => 15 Acyl carrier protein + 16 CO2 + 17 H2O + Keto meroacid ACP + 30 NADP+ | cytosol | - | - | -
MYC1M2 | S-Adenosyl-L-methionine + H2O + Keto meroacid ACP => S-Adenosyl-L-homocysteine + H+ + Methyl hydroxy keto meroacid ACP (1 cyclopropane ring) | cytosol | - | - | -
Mycolic Acid Cyclopropanation | S-Adenosyl-L-methionine + Methyl hydroxy keto meroacid ACP (1 cyclopropane ring) => S-Adenosyl-L-homocysteine + H+ + Cyclopropanated methyl hydroxy keto meroacid ACP (1 cyclopropane ring) | cytosol | - | - | -
Fatty Acid Ligase AMP (mycolic acid) | AMP + H+ + Cyclopropanated methyl hydroxy keto meroacid ACP (1 cyclopropane ring) => Acyl carrier protein + Cyclopropanated methyl hydroxy keto meroacid AMP (1 cyclopropane ring) | cytosol | - | - | -
Mycolic Acid Condensation | Carboxy hexacosanoyl-CoA + 2 H2O + Cyclopropanated methyl hydroxy keto meroacid AMP (1 cyclopropane ring) => AMP + CO2 + CoA + 2 H+ + Keto mycolate (1 cyclopropanated rings) | cytosol | - | - | -
MYC1CYC3 | S-Adenosyl-L-methionine + Keto meroacid ACP => S-Adenosyl-L-homocysteine + H+ + Cyclopropanated keto-meroacid ACP (1 cyclopropane ring) | cytosol | - | - | -
MYC2CYC3 | S-Adenosyl-L-methionine + Cyclopropanated keto-meroacid ACP (1 cyclopropane ring) => S-Adenosyl-L-homocysteine + H+ + Cyclopropanated keto-meroacid ACP (2 cyclopropane rings) | cytosol | - | - | -
FAMPL3 | AMP + H+ + Cyclopropanated keto-meroacid ACP (2 cyclopropane rings) => Acyl carrier protein + Cyclopropanated keto-meroacid AMP (2 cyclopropane rings) | cytosol | - | - | -
MYCON3 | Carboxy hexacosanoyl-CoA + 2 H2O + Cyclopropanated keto-meroacid AMP (2 cyclopropane rings) => AMP + CO2 + CoA + 2 H+ + Keto mycolate (2 cyclopropanated rings) | cytosol | - | - | -
MYCSacp56 | 42 H+ + Hexacosanoate n C260 + 15 Malonyl-[acyl-carrier protein] + 30 NADPH => 14 Acyl carrier protein + 15 CO2 + 16 H2O + Methoxy meroacid ACP + 30 NADP+ | cytosol | - | - | -
MYC1M1 | S-Adenosyl-L-methionine + H2O + Methoxy meroacid ACP => S-Adenosyl-L-homocysteine + H+ + Methyl hydroxy methoxy meroacid ACP | cytosol | - | - | -
MYC1CYC4 | S-Adenosyl-L-methionine + Methyl hydroxy methoxy meroacid ACP => S-Adenosyl-L-homocysteine + H+ + Cyclopropanated methyl hydroxy methoxy meroacid ACP (1 cyclopropane ring) | cytosol | - | - | -
FAMPL4 | AMP + H+ + Cyclopropanated methyl hydroxy methoxy meroacid ACP (1 cyclopropane ring) => Acyl carrier protein + Cyclopropanated methyl hydroxy methoxy meroacid AMP (1 cyclopropane ring) | cytosol | - | - | -
MYCON4 | Carboxy hexacosanoyl-CoA + 2 H2O + Cyclopropanated methyl hydroxy methoxy meroacid AMP (1 cyclopropane ring) => AMP + CO2 + CoA + 2 H+ + Methoxy mycolate (1 cyclopropanated ring) | cytosol | - | - | -
MYC1CYC2 | S-Adenosyl-L-methionine + Methoxy meroacid ACP => S-Adenosyl-L-homocysteine + H+ + Cyclopropanated methoxy-meroacid ACP (1 cyclopropane ring) | cytosol | - | - | -
MYC2CYC2 | S-Adenosyl-L-methionine + Cyclopropanated methoxy-meroacid ACP (1 cyclopropane ring) => S-Adenosyl-L-homocysteine + H+ + Cyclopropanated methoxy-meroacid ACP (2 cyclopropane rings) | cytosol | - | - | -
FAMPL2 | AMP + H+ + Cyclopropanated methoxy-meroacid ACP (2 cyclopropane rings) => Acyl carrier protein + Cyclopropanated methoxy-meroacid AMP (2 cyclopropane rings) | cytosol | - | - | -
MYCON2 | Carboxy hexacosanoyl-CoA + 2 H2O + Cyclopropanated methoxy-meroacid AMP (2 cyclopropane rings) => AMP + CO2 + CoA + 2 H+ + Methoxy mycolate (2 cyclopropanated rings) | cytosol | - | - | -
MYCSacp50 | 33 H+ + Hexacosanoate n C260 + 12 Malonyl-[acyl-carrier protein] + 24 NADPH => 11 Acyl carrier protein + 12 CO2 + 13 H2O + Alpha meroacid ACP + 24 NADP+ | cytosol | - | - | -
MYC1CYC1 | S-Adenosyl-L-methionine + Alpha meroacid ACP => S-Adenosyl-L-homocysteine + H+ + Cyclopropanated alpha meroacid ACP (1 cyclopropane ring) | cytosol | - | - | -
MYC2CYC1 | S-Adenosyl-L-methionine + Cyclopropanated alpha meroacid ACP (1 cyclopropane ring) => S-Adenosyl-L-homocysteine + H+ + Cyclopropanated alpha meroacid ACP (2 cyclopropane rings) | cytosol | - | - | -
Fatty Acid Ligase AMP (mycolic acid) | AMP + H+ + Cyclopropanated alpha meroacid ACP (2 cyclopropane rings) => Acyl carrier protein + Cyclopropanated alpha meroacid AMP (2 cyclopropane rings) | cytosol | - | - | -
Mycolic Acid Condensation | Carboxy hexacosanoyl-CoA + 2 H2O + Cyclopropanated alpha meroacid AMP (2 cyclopropane rings) => AMP + CO2 + CoA + 2 H+ + Mycolate (2 cyclopropanated rings) | cytosol | - | - | -